One subsystem of SRR9220617.asm1 (Gibbons-Lab/2021_microbiome_course_data), a genome-scale metabolic model of an organism or community that the file does not name: 7 reactions and 6 genes.
The model file names no subsystems; reactions are grouped by the subsystem or pathway that their identifiers have in BiGG, VMH, KEGG or MetaCyc, so a group may be only a fragment of its pathway.

1. Adenosylcobinamide-phosphate synthase, EC 6.3.1.10
   Adenosyl-cobyric acid + D-1-Aminopropan-2-ol O-phosphate + ATP → Adenosyl cobinamide phosphate + ADP + H+ + Phosphate  (cytosol)
   Genes: k141_32_10 or k141_51_384
   Rhea 21896, 21897; KEGG R06529; MetaNetX MNXR95439

2. Hydroxymethylpyrimidine kinase (CTP)
   4-Amino-5-hydroxymethyl-2-methylpyrimidine + CTP → 4-Amino-2-methyl-5-phosphomethylpyrimidine + CDP + H+  (cytosol)
   Genes: k141_157_150
   MetaNetX MNXR143165

3. Hydroxymethylpyrimidine kinase (UTP)
   4-Amino-5-hydroxymethyl-2-methylpyrimidine + UTP → 4-Amino-2-methyl-5-phosphomethylpyrimidine + H+ + UDP  (cytosol)
   Genes: k141_157_150
   MetaNetX MNXR143166

4. Hydroxymethylpyrimidine kinase (GTP)
   4-Amino-5-hydroxymethyl-2-methylpyrimidine + GTP → 4-Amino-2-methyl-5-phosphomethylpyrimidine + GDP + H+  (cytosol)
   Genes: k141_157_150
   MetaNetX MNXR143167

5. 5,10-methylenetetrahydrofolate reductase (FADH2), EC 1.7.99.5
   FADH2 + H+ + 5,10-Methylenetetrahydrofolate → 5-Methyltetrahydrofolate + FAD  (cytosol)
   Genes: k141_188_8
   MetaNetX MNXR101753

6. Phosphopantothenate-cysteine ligase, EC 6.3.2.5
   D-4'-Phosphopantothenate + CTP + L-Cysteine → N-((R)-4-Phosphopantothenoyl)-L-cysteine + CDP + H+ + Phosphate  (cytosol)
   Genes: k141_104_18
   MetaNetX MNXR103118

7. Protoporphyrinogen oxidase (anaerobic, menaquinone)
   3 Menaquinone 8 + Protoporphyrinogen IX → 3 Menaquinol 8 + Protoporphyrin  (cytosol)
   Genes: k141_26_79
   Rhea 30575, 30576; MetaNetX MNXR103129

Subsystem: Vitamins and Cofactor Biosynthesis